Tyrosine, Tryptophan, and Phenylalanine Metabolism in an organism or community that the file does not name
Subsystem of SRR9220133.asm1 (Gibbons-Lab/2021_microbiome_course_data), a genome-scale metabolic model of an organism or community that the file does not name. It holds 25 reactions and 35 genes.
The model file names no subsystems; reactions are grouped by the subsystem or pathway that their identifiers have in BiGG, VMH, KEGG or MetaCyc, so a group may be only a fragment of its pathway.

1. Aldehyde dehydrogenase  indole 3 acetaldehyde  NADP, EC 1.2.1.5
   H2O + Indole 3 acetaldehyde + NADP+ → 2 H+ + Indole 3 acetate + NADPH  (cytosol)
   Genes: k141_140_5

2. 3-deoxy-D-arabino-heptulosonate 7-phosphate synthetase, EC 2.5.1.54
   D-Erythrose 4-phosphate + H2O + Phosphoenolpyruvate → 2-Dehydro-3-deoxy-D-arabino-heptonate 7-phosphate + Phosphate  (cytosol)
   Genes: k141_14_8 or k141_28_1 or k141_68_11

3. 3-dehydroquinate synthase, EC 4.2.3.4
   2-Dehydro-3-deoxy-D-arabino-heptonate 7-phosphate → 3-Dehydroquinate + Phosphate  (cytosol)
   Genes: k141_49_46 or k141_84_26

4. 3-dehydroquinate dehydratase, irreversible, EC 4.2.1.10
   3-Dehydroquinate → 3-Dehydroshikimate + H2O  (cytosol)
   Genes: k141_14_1 or k141_68_23 or k141_84_26

5. Shikimate dehydrogenase, EC 1.1.1.25, 1.1.1.282
   3-Dehydroshikimate + H+ + NADPH ⇌ NADP+ + Shikimate  (cytosol)
   Genes: k141_53_3 or k141_68_24 or k141_84_26

6. Shikimate kinase, EC 2.7.1.71
   ATP + Shikimate → ADP + H+ + Shikimate 5-phosphate  (cytosol)
   Genes: k141_129_5 or k141_49_46 or k141_49_47 or k141_84_26

7. 3-phosphoshikimate 1-carboxyvinyltransferase, EC 2.5.1.19
   Phosphoenolpyruvate + Shikimate 5-phosphate ⇌ 5-O-(1-Carboxyvinyl)-3-phosphoshikimate + Phosphate  (cytosol)
   Genes: k141_84_26

8. Chorismate synthase, EC 4.2.3.5
   5-O-(1-Carboxyvinyl)-3-phosphoshikimate → Chorismate + Phosphate  (cytosol)
   Genes: k141_82_77

9. Anthranilate synthase, EC 4.1.3.27
   Chorismate + L-Glutamine → Anthranilate + L-Glutamate + H+ + Pyruvate  (cytosol)
   Genes: k141_154_89 or k141_162_10 or k141_162_11 or k141_49_23 or (k141_154_89 and k141_49_23) or (k141_162_10 and k141_162_11) or (k141_162_10 and k141_31_123) or (k141_162_10 and k141_49_23)

10. Anthranilate phosphoribosyltransferase, EC 2.4.2.18
   Anthranilate + 5-Phospho-alpha-D-ribose 1-diphosphate → Diphosphate + N-(5-Phospho-D-ribosyl)anthranilate  (cytosol)
   Genes: k141_162_10 or k141_162_11

11. Phosphoribosylanthranilate isomerase (irreversible), EC 5.3.1.24
   N-(5-Phospho-D-ribosyl)anthranilate → 1-(2-Carboxyphenylamino)-1-deoxy-D-ribulose 5-phosphate  (cytosol)
   Genes: k141_162_12 or k141_31_124

12. Indole-3-glycerol-phosphate synthase, EC 4.1.1.48
   1-(2-Carboxyphenylamino)-1-deoxy-D-ribulose 5-phosphate + H+ → C'-(3-Indolyl)-glycerol 3-phosphate + CO2 + H2O  (cytosol)
   Genes: k141_162_12 or k141_49_23

13. Tryptophan synthase (indoleglycerol phosphate), EC 4.2.1.20
   C'-(3-Indolyl)-glycerol 3-phosphate + L-Serine → Glyceraldehyde 3-phosphate + H2O + L-Tryptophan  (cytosol)
   Genes: k141_162_13 or k141_162_14 or (k141_162_13 and k141_162_14)

14. Tryptophanase (L-tryptophan), EC 4.1.99.1
   H2O + L-Tryptophan ⇌ Indole + Ammonium + Pyruvate  (cytosol)
   Genes: k141_88_51

15. Tryptophan synthase (indole), EC 4.2.1.122, 4.2.1.20
   Indole + L-Serine → H2O + L-Tryptophan  (cytosol)
   Genes: k141_162_13 or (k141_162_13 and k141_162_14)

16. Tryptophan synthase (indoleglycerol phosphate), EC 4.1.2.8, 4.2.1.20
   C'-(3-Indolyl)-glycerol 3-phosphate → Glyceraldehyde 3-phosphate + Indole  (cytosol)
   Genes: k141_162_13 or k141_162_14 or (k141_162_13 and k141_162_14)

17. Phenylalanine transaminase, EC 2.6.1.1, 2.6.1.5, 2.6.1.57, 2.6.1.9
   2-Oxoglutarate + L-Phenylalanine ⇌ L-Glutamate + Phenylpyruvate  (cytosol)
   Genes: k141_101_6 or k141_120_85 or k141_150_45 or k141_152_31 or k141_31_121 or k141_68_94 or k141_82_113 or k141_82_38 or k141_84_6

18. Tyrosine transaminase, EC 2.6.1.1, 2.6.1.5, 2.6.1.57, 2.6.1.9
   2-Oxoglutarate + L-Tyrosine ⇌ 3-(4-Hydroxyphenyl)pyruvate + L-Glutamate  (cytosol)
   Genes: k141_101_6 or k141_120_85 or k141_150_45 or k141_152_31 or k141_31_121 or k141_68_94 or k141_82_113 or k141_82_38 or k141_84_6

19. Tyrosine transaminase  irreversible, EC 2.6.1.1, 2.6.1.5, 2.6.1.57, 2.6.1.9
   3-(4-Hydroxyphenyl)pyruvate + L-Glutamate → 2-Oxoglutarate + L-Tyrosine  (cytosol)
   Genes: k141_120_85 or k141_150_45

20. Chorismate mutase, EC 5.4.99.5
   Chorismate → Prephenate  (cytosol)
   Genes: k141_14_6 or k141_14_7

21. Prephenate dehydrogenase, EC 1.3.1.12
   NAD+ + Prephenate → 3-(4-Hydroxyphenyl)pyruvate + CO2 + NADH  (cytosol)
   Genes: k141_14_7

22. Prephenate dehydratase, EC 4.2.1.51, 4.2.1.91
   H+ + Prephenate → CO2 + H2O + Phenylpyruvate  (cytosol)
   Genes: k141_14_6

23. Quinate dehydrogenase, EC 1.1.1.24, 1.1.1.282
   NAD+ + Quinate → 3-Dehydroquinate + H+ + NADH  (cytosol)
   Genes: k141_68_24

24. Quinate dehydrogenase (NADP)
   NADP+ + Quinate → 3-Dehydroquinate + H+ + NADPH  (cytosol)
   Genes: k141_68_24

25. Phospho-L-tyrosine phosphatase (periplasmic)
   H2O + Phosphotyrosine → Phosphate + L-Tyrosine  (periplasm)
   Genes: k141_120_83